AGORA2 Enterococcus faecalis B2255: CoA synthesis
Organism: Enterococcus faecalis B2255
11 reactions and 12 genes.

1. acyl-carrier protein synthase, EC 2.7.8.7
   apoprotein + Coenzyme A -> acyl carrier protein + proton + adenosine 3,5-bismonophosphate(4-)  (cytosol)
   Genes: S9S_RS08575

2. 3-methyl-2-oxobutanoate hydroxymethyltransferase, EC 2.1.2.11
   3-methyl-2-oxobutanoate + Water + 5,10-Methylenetetrahydrofolate -> 2-Dehydropantoate + 5,6,7,8-Tetrahydrofolate  (cytosol)
   Genes: 1157355.3.1781.peg

3. 2-dehydropantoate 2-reductase, EC 1.1.1.169
   2-Dehydropantoate + proton + Nicotinamide adenine dinucleotide phosphate - reduced -> Nicotinamide adenine dinucleotide phosphate + (R)-Pantoate  (cytosol)
   Genes: 1157355.3.1585.peg or 1157355.3.2278.peg or 1157355.3.488.peg

4. pantothenate synthase, EC 6.3.2.1
   beta-alanine + ATP + (R)-Pantoate -> AMP + proton + (R)-Pantothenate + Diphosphate  (cytosol)
   Genes: 1157355.3.1780.peg

5. Pantothenate Kinase, EC 2.7.1.33
   ATP + (R)-Pantothenate -> D-4-Phosphopantothenate + ADP + proton  (cytosol)
   Genes: 1157355.3.165_7.peg

6. Phosphopantothenate-Cysteine Ligase, EC 6.3.2.-, 6.3.2.5
   D-4-Phosphopantothenate + ATP + L-cysteine -> N-((R)-4-Phosphopantothenoyl)-L-cysteine + AMP + proton + Diphosphate  (cytosol)
   Genes: S9S_RS16910

7. Phosphopantothenoylcysteine Decarboxylase, EC 4.1.1.36
   N-((R)-4-Phosphopantothenoyl)-L-cysteine + proton -> Carbon dioxide + Pantetheine 4-phosphate  (cytosol)
   Genes: 1157355.3.2442.peg

8. Phosphopantetheine Adenylyltransferase (Ec 2.7.7.3)
   ATP + proton + Pantetheine 4-phosphate -> Dephospho-CoA + Diphosphate  (cytosol)
   Genes: 1157355.3.2284_15.peg

9. Dephospho Coenzyme A Kinase, EC 2.7.1.24
   ATP + Dephospho-CoA -> ADP + Coenzyme A + proton  (cytosol)
   Genes: 1157355.3.845_12.peg

10. ATP:Pantothenate 4-Phosphotransferase, EC 2.7.1.33
   ATP + pantetheine <-> ADP + proton + Pantetheine 4-phosphate  (cytosol)
   Genes: 1157355.3.165_7.peg

11. (R)-4-Phosphopantothenate:L-Cysteine Ligase Ec:6.3.2.5
   D-4-Phosphopantothenate + CTP + L-cysteine -> N-((R)-4-Phosphopantothenoyl)-L-cysteine + CMP + proton + Diphosphate  (cytosol)
   Genes: 1157355.3.2441.peg

Genes: S9S_RS08575, 1157355.3.845_12.peg, 1157355.3.1585.peg, 1157355.3.2278.peg, 1157355.3.488.peg, 1157355.3.1781.peg, 1157355.3.1780.peg, 1157355.3.165_7.peg, 1157355.3.2442.peg, S9S_RS16910, 1157355.3.2284_15.peg, 1157355.3.2441.peg